ammonia assimilation cycle II in an organism or community that the file does not name
Subsystem of GCA_001314995.1 (dienerlab/2026_strain_course), a genome-scale metabolic model of an organism or community that the file does not name. It holds 5 reactions and 7 genes.

- ATP + NH3 + Undecaprenyl-diphospho-N-acetylmuramoyl-(N-acetylglucosamine)-L-alanyl-D-glutamyl-L-lysyl-D-alanyl-D-alanine => H+ + ADP + Phosphate + Undecaprenyl-diphospho-N-acetylmuramoyl-(N-acetylglucosamine)-L-alanyl-D-glutaminyl-L-lysyl-D-alanyl-D-alanine in the cytosol. glutamine synthetase, putative (EC 6.3.1.2), encoded by CP012938_1_1185 or CP012938_1_4505.
- ATP + NH3 + Undecaprenyl-diphospho-N-acetylmuramoyl--N-acetylglucosamine-L-ala-D-glu-meso-2-6-diaminopimeloyl-D-ala-D-ala => H+ + ADP + Phosphate + Undecaprenyl-diphospho-N-acetylmuramoyl-(N-acetylglucosamine)-L-alanyl-D-glutaminyl-meso-2,6-diaminopimeloyl-D-alanyl-D-alanine in the cytosol. glutamine synthetase, putative (EC 6.3.1.2), encoded by CP012938_1_1185 or CP012938_1_4505.
- H2O + NADP + L-Glutamate <=> H+ + NADPH + 2-Oxoglutarate + NH3 in the cytosol. L-Glutamate:NADP+ oxidoreductase (deaminating) (EC 1.4.1.3, 1.4.1.4), encoded by (CP012938_1_1175 and (CP012938_1_1176 or CP012938_1_4466)) or CP012938_1_1989 or CP012938_1_2010.
- 2 H+ + 2-Oxoglutarate + L-Glutamine + 2 Reducedferredoxin => 2 L-Glutamate + 2 Oxidizedferredoxin in the cytosol. L-Glutamate:ferredoxin oxidoreductase (transaminating) (EC 1.4.7.1), encoded by CP012938_1_1175.
- ATP + L-Glutamate + NH3 => H+ + ADP + Phosphate + L-Glutamine in the cytosol. L-Glutamate:ammonia ligase (ADP-forming) (EC 6.3.1.2), encoded by CP012938_1_1185 or CP012938_1_4505.